ecModel_batch (SysBioChalmers/EnzymeConstrained_humanModels): Protein modification
Organism: Homo sapiens
135 reactions and 133 genes.

- [protein]-omega-N-(ADP-D-ribosyl)-L-arginine [cytosol] + H2O [cytosol] + 0.00013228 prot_P54922 [extracellular] -> [protein]-L-arginine [cytosol] + ADP-ribose [cytosol]. (No1), encoded by ADPRH.
- H2O [cytosol] + N(omega)-(ADP-D-ribosyl)-L-arginine [cytosol] + 0.00013228 prot_P54922 [extracellular] -> ADP-ribose [cytosol] + arginine [cytosol]. (No1), encoded by ADPRH.
- [protein] + arginine -> [protein]-L-arginine + H2O in the cytosol. HMR_7621, no gene assigned.
- [protein]-L-tyrosine + ATP -> pmet_HMR_7617 in the cytosol. (arm), encoded by (MAP2K2 and MAP2K1) or FGR or DYRK4 or FYN or CLK1 or MAP2K3 or EPHA3 or TNK2 or LTK or ERBB3 or MAP2K4 or TIE1 or TESK2 or EPHA8 or MAP2K7 or FGFR1 or TYRO3 or JAK2 or ABL1 or PTK6 or FLT1 or CSK or DYRK1B or TYK2 or MET or TESK1 or MAP2K6 or PTK7 or TTK or CLK4 or PDGFRB or EPHA4 or DYRK2 or MAP2K5 or IGF1R or EPHA2 or ABL2 or DYRK3 or FER or MERTK or KIT or DYRK1A or FGFR4 or JAK1 or DDR2 or RYK or LMTK2 or AXL or SPRYD3 or PBK or PTK2 or ALK or INSR or PEAK1 or YES1 or CLK2 or CLK3 or FES or EPHB3 or ROR1 or EPHB4 or SRC or DDR1 or LYN or PRAG1.
- pmet_HMR_7617 [cytosol] + 0.003268 prot_P36507 [extracellular] + 0.003268 prot_Q02750 [extracellular] -> [protein]-tyrosine-phosphate [cytosol] + ADP [cytosol] + H+ [cytosol]. (No1), encoded by MAP2K2 and MAP2K1.
- [protein]-tyrosine-phosphate + H2O -> pmet_HMR_7618 in the cytosol. (arm), encoded by PTPRU or PTPN3 or PTPN21 or PTPN18 or PTPN23 or CDC14A or PTPRH or CDC14B or DUSP12 or SSH1 or PTPN4 or MTMR3 or CDKN3 or CDC25B or PTPRS or PTPRZ1 or DUSP3 or PTPMT1 or DUSP16 or PTPN6 or PTP4A1 or EYA4 or EPM2A or DUSP22 or DNAJC6 or DUSP1 or DUSP4 or PTPN12 or STYXL1 or DUSP9 or PTPRE or PTPRA or DUSP5 or DUSP6 or SSH2 or PTPRF or DUSP10 or ACP1 or PTPN7 or DUSP11 or PTPRJ or DUSP15 or PTPN14 or PTPRK or PTPRR or PTPRN2 or PTPDC1 or EYA3 or CDC25C or DUSP23 or DUSP19 or PTPN13 or CDC25A or DUSP7 or DUSP18 or PTPN9 or SSH3 or PTPRM or PTPN2 or PTPN11 or PTP4A2 or PTP4A3 or DUSP28 or PTPN1 or CHMP4A or DUSP14.
- pmet_HMR_7618 [cytosol] + 1.0767e-06 prot_Q92729 [extracellular] -> [protein]-L-tyrosine [cytosol] + Pi [cytosol]. (No1), encoded by PTPRU.
- pmet_HMR_7618 [cytosol] + 1.0767e-06 prot_P26045 [extracellular] -> [protein]-L-tyrosine [cytosol] + Pi [cytosol]. (No2), encoded by PTPN3.
- pmet_HMR_7618 [cytosol] + 1.0767e-06 prot_Q16825 [extracellular] -> [protein]-L-tyrosine [cytosol] + Pi [cytosol]. (No3), encoded by PTPN21.
- pmet_HMR_7618 [cytosol] + 1.0767e-06 prot_Q99952 [extracellular] -> [protein]-L-tyrosine [cytosol] + Pi [cytosol]. (No4), encoded by PTPN18.
- pmet_HMR_7618 [cytosol] + 1.0767e-06 prot_Q9H3S7 [extracellular] -> [protein]-L-tyrosine [cytosol] + Pi [cytosol]. (No5), encoded by PTPN23.
- pmet_HMR_7618 [cytosol] + 1.0767e-06 prot_Q9UNH5 [extracellular] -> [protein]-L-tyrosine [cytosol] + Pi [cytosol]. (No6), encoded by CDC14A.
- pmet_HMR_7618 [cytosol] + 1.0767e-06 prot_Q9HD43 [extracellular] -> [protein]-L-tyrosine [cytosol] + Pi [cytosol]. (No7), encoded by PTPRH.
- pmet_HMR_7618 [cytosol] + 1.0767e-06 prot_O60729 [extracellular] -> [protein]-L-tyrosine [cytosol] + Pi [cytosol]. (No8), encoded by CDC14B.
- pmet_HMR_7618 [cytosol] + 1.0767e-06 prot_Q9UNI6 [extracellular] -> [protein]-L-tyrosine [cytosol] + Pi [cytosol]. (No9), encoded by DUSP12.
- pmet_HMR_7618 [cytosol] + 1.0767e-06 prot_Q8WYL5 [extracellular] -> [protein]-L-tyrosine [cytosol] + Pi [cytosol]. (No10), encoded by SSH1.
- pmet_HMR_7618 [cytosol] + 1.0767e-06 prot_P29074 [extracellular] -> [protein]-L-tyrosine [cytosol] + Pi [cytosol]. (No11), encoded by PTPN4.
- pmet_HMR_7618 [cytosol] + 2.8607e-07 prot_Q13615 [extracellular] -> [protein]-L-tyrosine [cytosol] + Pi [cytosol]. (No12), encoded by MTMR3.
- pmet_HMR_7618 [cytosol] + 1.0767e-06 prot_Q16667 [extracellular] -> [protein]-L-tyrosine [cytosol] + Pi [cytosol]. (No13), encoded by CDKN3.
- pmet_HMR_7618 [cytosol] + 1.0767e-06 prot_P30305 [extracellular] -> [protein]-L-tyrosine [cytosol] + Pi [cytosol]. (No14), encoded by CDC25B.
- pmet_HMR_7618 [cytosol] + 1.0767e-06 prot_Q13332 [extracellular] -> [protein]-L-tyrosine [cytosol] + Pi [cytosol]. (No15), encoded by PTPRS.
- pmet_HMR_7618 [cytosol] + 1.0767e-06 prot_P23471 [extracellular] -> [protein]-L-tyrosine [cytosol] + Pi [cytosol]. (No16), encoded by PTPRZ1.
- pmet_HMR_7618 [cytosol] + 1.0767e-06 prot_P51452 [extracellular] -> [protein]-L-tyrosine [cytosol] + Pi [cytosol]. (No17), encoded by DUSP3.
- pmet_HMR_7618 [cytosol] + 1.0767e-06 prot_Q8WUK0 [extracellular] -> [protein]-L-tyrosine [cytosol] + Pi [cytosol]. (No18), encoded by PTPMT1.
- pmet_HMR_7618 [cytosol] + 1.0767e-06 prot_Q9BY84 [extracellular] -> [protein]-L-tyrosine [cytosol] + Pi [cytosol]. (No19), encoded by DUSP16.
- pmet_HMR_7618 [cytosol] + 1.0767e-06 prot_P29350 [extracellular] -> [protein]-L-tyrosine [cytosol] + Pi [cytosol]. (No20), encoded by PTPN6.
- pmet_HMR_7618 [cytosol] + 1.0767e-06 prot_Q93096 [extracellular] -> [protein]-L-tyrosine [cytosol] + Pi [cytosol]. (No21), encoded by PTP4A1.
- pmet_HMR_7618 [cytosol] + 1.0767e-06 prot_O95677 [extracellular] -> [protein]-L-tyrosine [cytosol] + Pi [cytosol]. (No22), encoded by EYA4.
- pmet_HMR_7618 [cytosol] + 2.8607e-07 prot_O95278 [extracellular] -> [protein]-L-tyrosine [cytosol] + Pi [cytosol]. (No23), encoded by EPM2A.
- pmet_HMR_7618 [cytosol] + 1.0767e-06 prot_Q9NRW4 [extracellular] -> [protein]-L-tyrosine [cytosol] + Pi [cytosol]. (No24), encoded by DUSP22.
- pmet_HMR_7618 [cytosol] + 1.0767e-06 prot_O75061 [extracellular] -> [protein]-L-tyrosine [cytosol] + Pi [cytosol]. (No25), encoded by DNAJC6.
- pmet_HMR_7618 [cytosol] + 1.0767e-06 prot_P28562 [extracellular] -> [protein]-L-tyrosine [cytosol] + Pi [cytosol]. (No26), encoded by DUSP1.
- pmet_HMR_7618 [cytosol] + 1.0767e-06 prot_Q13115 [extracellular] -> [protein]-L-tyrosine [cytosol] + Pi [cytosol]. (No27), encoded by DUSP4.
- pmet_HMR_7618 [cytosol] + 1.0767e-06 prot_Q05209 [extracellular] -> [protein]-L-tyrosine [cytosol] + Pi [cytosol]. (No28), encoded by PTPN12.
- pmet_HMR_7618 [cytosol] + 2.8607e-07 prot_Q9Y6J8 [extracellular] -> [protein]-L-tyrosine [cytosol] + Pi [cytosol]. (No29), encoded by STYXL1.
- pmet_HMR_7618 [cytosol] + 1.0767e-06 prot_Q99956 [extracellular] -> [protein]-L-tyrosine [cytosol] + Pi [cytosol]. (No30), encoded by DUSP9.
- pmet_HMR_7618 [cytosol] + 1.0767e-06 prot_P23469 [extracellular] -> [protein]-L-tyrosine [cytosol] + Pi [cytosol]. (No31), encoded by PTPRE.
- pmet_HMR_7618 [cytosol] + 1.0767e-06 prot_P18433 [extracellular] -> [protein]-L-tyrosine [cytosol] + Pi [cytosol]. (No32), encoded by PTPRA.
- pmet_HMR_7618 [cytosol] + 1.0767e-06 prot_Q16690 [extracellular] -> [protein]-L-tyrosine [cytosol] + Pi [cytosol]. (No33), encoded by DUSP5.
- pmet_HMR_7618 [cytosol] + 1.0767e-06 prot_Q16828 [extracellular] -> [protein]-L-tyrosine [cytosol] + Pi [cytosol]. (No34), encoded by DUSP6.
- pmet_HMR_7618 [cytosol] + 1.0767e-06 prot_Q76I76 [extracellular] -> [protein]-L-tyrosine [cytosol] + Pi [cytosol]. (No35), encoded by SSH2.
- pmet_HMR_7618 [cytosol] + 1.0767e-06 prot_P10586 [extracellular] -> [protein]-L-tyrosine [cytosol] + Pi [cytosol]. (No36), encoded by PTPRF.
- pmet_HMR_7618 [cytosol] + 1.0767e-06 prot_Q9Y6W6 [extracellular] -> [protein]-L-tyrosine [cytosol] + Pi [cytosol]. (No37), encoded by DUSP10.
- pmet_HMR_7618 [cytosol] + 1.0767e-06 prot_P24666 [extracellular] -> [protein]-L-tyrosine [cytosol] + Pi [cytosol]. (No38), encoded by ACP1.
- pmet_HMR_7618 [cytosol] + 1.0767e-06 prot_P35236 [extracellular] -> [protein]-L-tyrosine [cytosol] + Pi [cytosol]. (No39), encoded by PTPN7.
- pmet_HMR_7618 [cytosol] + 2.8607e-07 prot_O75319 [extracellular] -> [protein]-L-tyrosine [cytosol] + Pi [cytosol]. (No40), encoded by DUSP11.
- pmet_HMR_7618 [cytosol] + 1.0767e-06 prot_Q12913 [extracellular] -> [protein]-L-tyrosine [cytosol] + Pi [cytosol]. (No41), encoded by PTPRJ.
- pmet_HMR_7618 [cytosol] + 1.0767e-06 prot_Q9H1R2 [extracellular] -> [protein]-L-tyrosine [cytosol] + Pi [cytosol]. (No42), encoded by DUSP15.
- pmet_HMR_7618 [cytosol] + 1.0767e-06 prot_Q15678 [extracellular] -> [protein]-L-tyrosine [cytosol] + Pi [cytosol]. (No43), encoded by PTPN14.
- pmet_HMR_7618 [cytosol] + 1.0767e-06 prot_Q15262 [extracellular] -> [protein]-L-tyrosine [cytosol] + Pi [cytosol]. (No44), encoded by PTPRK.
- pmet_HMR_7618 [cytosol] + 1.0767e-06 prot_Q15256 [extracellular] -> [protein]-L-tyrosine [cytosol] + Pi [cytosol]. (No45), encoded by PTPRR.
- pmet_HMR_7618 [cytosol] + 2.8607e-07 prot_Q92932 [extracellular] -> [protein]-L-tyrosine [cytosol] + Pi [cytosol]. (No46), encoded by PTPRN2.
- pmet_HMR_7618 [cytosol] + 2.8607e-07 prot_A2A3K4 [extracellular] -> [protein]-L-tyrosine [cytosol] + Pi [cytosol]. (No47), encoded by PTPDC1.
- pmet_HMR_7618 [cytosol] + 1.0767e-06 prot_Q99504 [extracellular] -> [protein]-L-tyrosine [cytosol] + Pi [cytosol]. (No48), encoded by EYA3.
- pmet_HMR_7618 [cytosol] + 1.0767e-06 prot_P30307 [extracellular] -> [protein]-L-tyrosine [cytosol] + Pi [cytosol]. (No49), encoded by CDC25C.
- pmet_HMR_7618 [cytosol] + 1.0767e-06 prot_Q9BVJ7 [extracellular] -> [protein]-L-tyrosine [cytosol] + Pi [cytosol]. (No50), encoded by DUSP23.
- pmet_HMR_7617 [cytosol] + 5.0505e-06 prot_P09769 [extracellular] -> [protein]-tyrosine-phosphate [cytosol] + ADP [cytosol] + H+ [cytosol]. (No2), encoded by FGR.
- pmet_HMR_7617 [cytosol] + 5.291e-05 prot_Q9NR20 [extracellular] -> [protein]-tyrosine-phosphate [cytosol] + ADP [cytosol] + H+ [cytosol]. (No3), encoded by DYRK4.
- pmet_HMR_7617 [cytosol] + 5.0505e-06 prot_P06241 [extracellular] -> [protein]-tyrosine-phosphate [cytosol] + ADP [cytosol] + H+ [cytosol]. (No4), encoded by FYN.
- pmet_HMR_7617 [cytosol] + 5.291e-05 prot_P49759 [extracellular] -> [protein]-tyrosine-phosphate [cytosol] + ADP [cytosol] + H+ [cytosol]. (No5), encoded by CLK1.
- pmet_HMR_7617 [cytosol] + 0.003268 prot_P46734 [extracellular] -> [protein]-tyrosine-phosphate [cytosol] + ADP [cytosol] + H+ [cytosol]. (No6), encoded by MAP2K3.
- pmet_HMR_7617 [cytosol] + 5.0505e-06 prot_P29320 [extracellular] -> [protein]-tyrosine-phosphate [cytosol] + ADP [cytosol] + H+ [cytosol]. (No7), encoded by EPHA3.
- pmet_HMR_7617 [cytosol] + 5.0505e-06 prot_Q07912 [extracellular] -> [protein]-tyrosine-phosphate [cytosol] + ADP [cytosol] + H+ [cytosol]. (No8), encoded by TNK2.
- pmet_HMR_7617 [cytosol] + 5.0505e-06 prot_P29376 [extracellular] -> [protein]-tyrosine-phosphate [cytosol] + ADP [cytosol] + H+ [cytosol]. (No9), encoded by LTK.
- pmet_HMR_7617 [cytosol] + 5.0505e-06 prot_P21860 [extracellular] -> [protein]-tyrosine-phosphate [cytosol] + ADP [cytosol] + H+ [cytosol]. (No10), encoded by ERBB3.
- pmet_HMR_7617 [cytosol] + 0.003268 prot_P45985 [extracellular] -> [protein]-tyrosine-phosphate [cytosol] + ADP [cytosol] + H+ [cytosol]. (No11), encoded by MAP2K4.
- pmet_HMR_7617 [cytosol] + 5.0505e-06 prot_P35590 [extracellular] -> [protein]-tyrosine-phosphate [cytosol] + ADP [cytosol] + H+ [cytosol]. (No12), encoded by TIE1.
- pmet_HMR_7617 [cytosol] + 5.291e-05 prot_Q96S53 [extracellular] -> [protein]-tyrosine-phosphate [cytosol] + ADP [cytosol] + H+ [cytosol]. (No13), encoded by TESK2.
- pmet_HMR_7617 [cytosol] + 5.0505e-06 prot_P29322 [extracellular] -> [protein]-tyrosine-phosphate [cytosol] + ADP [cytosol] + H+ [cytosol]. (No14), encoded by EPHA8.
- pmet_HMR_7617 [cytosol] + 0.003268 prot_O14733 [extracellular] -> [protein]-tyrosine-phosphate [cytosol] + ADP [cytosol] + H+ [cytosol]. (No15), encoded by MAP2K7.
- pmet_HMR_7617 [cytosol] + 5.0505e-06 prot_P11362 [extracellular] -> [protein]-tyrosine-phosphate [cytosol] + ADP [cytosol] + H+ [cytosol]. (No16), encoded by FGFR1.
- pmet_HMR_7617 [cytosol] + 5.0505e-06 prot_Q06418 [extracellular] -> [protein]-tyrosine-phosphate [cytosol] + ADP [cytosol] + H+ [cytosol]. (No17), encoded by TYRO3.
- pmet_HMR_7617 [cytosol] + 5.0505e-06 prot_O60674 [extracellular] -> [protein]-tyrosine-phosphate [cytosol] + ADP [cytosol] + H+ [cytosol]. (No18), encoded by JAK2.
- pmet_HMR_7617 [cytosol] + 5.0505e-06 prot_P00519 [extracellular] -> [protein]-tyrosine-phosphate [cytosol] + ADP [cytosol] + H+ [cytosol]. (No19), encoded by ABL1.
- pmet_HMR_7617 [cytosol] + 5.0505e-06 prot_Q13882 [extracellular] -> [protein]-tyrosine-phosphate [cytosol] + ADP [cytosol] + H+ [cytosol]. (No20), encoded by PTK6.
- pmet_HMR_7617 [cytosol] + 5.0505e-06 prot_P17948 [extracellular] -> [protein]-tyrosine-phosphate [cytosol] + ADP [cytosol] + H+ [cytosol]. (No21), encoded by FLT1.
- pmet_HMR_7617 [cytosol] + 5.0505e-06 prot_P41240 [extracellular] -> [protein]-tyrosine-phosphate [cytosol] + ADP [cytosol] + H+ [cytosol]. (No22), encoded by CSK.
- pmet_HMR_7617 [cytosol] + 5.291e-05 prot_Q9Y463 [extracellular] -> [protein]-tyrosine-phosphate [cytosol] + ADP [cytosol] + H+ [cytosol]. (No23), encoded by DYRK1B.
- pmet_HMR_7617 [cytosol] + 5.0505e-06 prot_P29597 [extracellular] -> [protein]-tyrosine-phosphate [cytosol] + ADP [cytosol] + H+ [cytosol]. (No24), encoded by TYK2.
- pmet_HMR_7617 [cytosol] + 5.0505e-06 prot_P08581 [extracellular] -> [protein]-tyrosine-phosphate [cytosol] + ADP [cytosol] + H+ [cytosol]. (No25), encoded by MET.
- pmet_HMR_7617 [cytosol] + 5.291e-05 prot_Q15569 [extracellular] -> [protein]-tyrosine-phosphate [cytosol] + ADP [cytosol] + H+ [cytosol]. (No26), encoded by TESK1.
- pmet_HMR_7617 [cytosol] + 0.003268 prot_P52564 [extracellular] -> [protein]-tyrosine-phosphate [cytosol] + ADP [cytosol] + H+ [cytosol]. (No27), encoded by MAP2K6.
- pmet_HMR_7617 [cytosol] + 5.0505e-06 prot_Q13308 [extracellular] -> [protein]-tyrosine-phosphate [cytosol] + ADP [cytosol] + H+ [cytosol]. (No28), encoded by PTK7.
- pmet_HMR_7617 [cytosol] + 5.291e-05 prot_P33981 [extracellular] -> [protein]-tyrosine-phosphate [cytosol] + ADP [cytosol] + H+ [cytosol]. (No29), encoded by TTK.
- pmet_HMR_7617 [cytosol] + 5.291e-05 prot_Q9HAZ1 [extracellular] -> [protein]-tyrosine-phosphate [cytosol] + ADP [cytosol] + H+ [cytosol]. (No30), encoded by CLK4.
- pmet_HMR_7617 [cytosol] + 5.0505e-06 prot_P09619 [extracellular] -> [protein]-tyrosine-phosphate [cytosol] + ADP [cytosol] + H+ [cytosol]. (No31), encoded by PDGFRB.
- pmet_HMR_7617 [cytosol] + 5.0505e-06 prot_P54764 [extracellular] -> [protein]-tyrosine-phosphate [cytosol] + ADP [cytosol] + H+ [cytosol]. (No32), encoded by EPHA4.
- pmet_HMR_7617 [cytosol] + 5.291e-05 prot_Q92630 [extracellular] -> [protein]-tyrosine-phosphate [cytosol] + ADP [cytosol] + H+ [cytosol]. (No33), encoded by DYRK2.
- pmet_HMR_7617 [cytosol] + 0.003268 prot_Q13163 [extracellular] -> [protein]-tyrosine-phosphate [cytosol] + ADP [cytosol] + H+ [cytosol]. (No34), encoded by MAP2K5.
- pmet_HMR_7617 [cytosol] + 5.0505e-06 prot_P08069 [extracellular] -> [protein]-tyrosine-phosphate [cytosol] + ADP [cytosol] + H+ [cytosol]. (No35), encoded by IGF1R.
- pmet_HMR_7617 [cytosol] + 5.0505e-06 prot_P29317 [extracellular] -> [protein]-tyrosine-phosphate [cytosol] + ADP [cytosol] + H+ [cytosol]. (No36), encoded by EPHA2.
- pmet_HMR_7617 [cytosol] + 5.0505e-06 prot_P42684 [extracellular] -> [protein]-tyrosine-phosphate [cytosol] + ADP [cytosol] + H+ [cytosol]. (No37), encoded by ABL2.
- pmet_HMR_7617 [cytosol] + 5.291e-05 prot_O43781 [extracellular] -> [protein]-tyrosine-phosphate [cytosol] + ADP [cytosol] + H+ [cytosol]. (No38), encoded by DYRK3.
- pmet_HMR_7617 [cytosol] + 5.0505e-06 prot_P16591 [extracellular] -> [protein]-tyrosine-phosphate [cytosol] + ADP [cytosol] + H+ [cytosol]. (No39), encoded by FER.
- pmet_HMR_7617 [cytosol] + 5.0505e-06 prot_Q12866 [extracellular] -> [protein]-tyrosine-phosphate [cytosol] + ADP [cytosol] + H+ [cytosol]. (No40), encoded by MERTK.
- pmet_HMR_7617 [cytosol] + 5.0505e-06 prot_P10721 [extracellular] -> [protein]-tyrosine-phosphate [cytosol] + ADP [cytosol] + H+ [cytosol]. (No41), encoded by KIT.
- pmet_HMR_7617 [cytosol] + 5.291e-05 prot_Q13627 [extracellular] -> [protein]-tyrosine-phosphate [cytosol] + ADP [cytosol] + H+ [cytosol]. (No42), encoded by DYRK1A.
- pmet_HMR_7617 [cytosol] + 5.0505e-06 prot_P22455 [extracellular] -> [protein]-tyrosine-phosphate [cytosol] + ADP [cytosol] + H+ [cytosol]. (No43), encoded by FGFR4.
- pmet_HMR_7617 [cytosol] + 5.0505e-06 prot_P23458 [extracellular] -> [protein]-tyrosine-phosphate [cytosol] + ADP [cytosol] + H+ [cytosol]. (No44), encoded by JAK1.
- pmet_HMR_7617 [cytosol] + 5.0505e-06 prot_Q16832 [extracellular] -> [protein]-tyrosine-phosphate [cytosol] + ADP [cytosol] + H+ [cytosol]. (No45), encoded by DDR2.
- pmet_HMR_7617 [cytosol] + 5.0505e-06 prot_P34925 [extracellular] -> [protein]-tyrosine-phosphate [cytosol] + ADP [cytosol] + H+ [cytosol]. (No46), encoded by RYK.
- pmet_HMR_7617 [cytosol] + 1.7361 prot_Q8IWU2 [extracellular] -> [protein]-tyrosine-phosphate [cytosol] + ADP [cytosol] + H+ [cytosol]. (No47), encoded by LMTK2.
- pmet_HMR_7617 [cytosol] + 5.0505e-06 prot_P30530 [extracellular] -> [protein]-tyrosine-phosphate [cytosol] + ADP [cytosol] + H+ [cytosol]. (No48), encoded by AXL.
- pmet_HMR_7617 [cytosol] + 5.0505e-06 prot_Q8NCJ5 [extracellular] -> [protein]-tyrosine-phosphate [cytosol] + ADP [cytosol] + H+ [cytosol]. (No49), encoded by SPRYD3.
- pmet_HMR_7617 [cytosol] + 0.003268 prot_Q96KB5 [extracellular] -> [protein]-tyrosine-phosphate [cytosol] + ADP [cytosol] + H+ [cytosol]. (No50), encoded by PBK.
- pmet_HMR_7617 [cytosol] + 5.0505e-06 prot_Q05397 [extracellular] -> [protein]-tyrosine-phosphate [cytosol] + ADP [cytosol] + H+ [cytosol]. (No51), encoded by PTK2.
- pmet_HMR_7617 [cytosol] + 5.0505e-06 prot_Q9UM73 [extracellular] -> [protein]-tyrosine-phosphate [cytosol] + ADP [cytosol] + H+ [cytosol]. (No52), encoded by ALK.
- pmet_HMR_7617 [cytosol] + 5.0505e-06 prot_P06213 [extracellular] -> [protein]-tyrosine-phosphate [cytosol] + ADP [cytosol] + H+ [cytosol]. (No53), encoded by INSR.
- pmet_HMR_7617 [cytosol] + 5.0505e-06 prot_Q9H792 [extracellular] -> [protein]-tyrosine-phosphate [cytosol] + ADP [cytosol] + H+ [cytosol]. (No54), encoded by PEAK1.
- pmet_HMR_7617 [cytosol] + 5.0505e-06 prot_P07947 [extracellular] -> [protein]-tyrosine-phosphate [cytosol] + ADP [cytosol] + H+ [cytosol]. (No55), encoded by YES1.
- pmet_HMR_7617 [cytosol] + 5.291e-05 prot_P49760 [extracellular] -> [protein]-tyrosine-phosphate [cytosol] + ADP [cytosol] + H+ [cytosol]. (No56), encoded by CLK2.
- pmet_HMR_7617 [cytosol] + 5.291e-05 prot_P49761 [extracellular] -> [protein]-tyrosine-phosphate [cytosol] + ADP [cytosol] + H+ [cytosol]. (No57), encoded by CLK3.
- pmet_HMR_7617 [cytosol] + 5.0505e-06 prot_P07332 [extracellular] -> [protein]-tyrosine-phosphate [cytosol] + ADP [cytosol] + H+ [cytosol]. (No58), encoded by FES.
- pmet_HMR_7617 [cytosol] + 5.0505e-06 prot_P54753 [extracellular] -> [protein]-tyrosine-phosphate [cytosol] + ADP [cytosol] + H+ [cytosol]. (No59), encoded by EPHB3.
- pmet_HMR_7617 [cytosol] + 5.0505e-06 prot_Q01973 [extracellular] -> [protein]-tyrosine-phosphate [cytosol] + ADP [cytosol] + H+ [cytosol]. (No60), encoded by ROR1.
- pmet_HMR_7617 [cytosol] + 5.0505e-06 prot_P54760 [extracellular] -> [protein]-tyrosine-phosphate [cytosol] + ADP [cytosol] + H+ [cytosol]. (No61), encoded by EPHB4.
- pmet_HMR_7617 [cytosol] + 5.0505e-06 prot_P12931 [extracellular] -> [protein]-tyrosine-phosphate [cytosol] + ADP [cytosol] + H+ [cytosol]. (No62), encoded by SRC.
- pmet_HMR_7617 [cytosol] + 5.0505e-06 prot_Q08345 [extracellular] -> [protein]-tyrosine-phosphate [cytosol] + ADP [cytosol] + H+ [cytosol]. (No63), encoded by DDR1.
- pmet_HMR_7617 [cytosol] + 5.0505e-06 prot_P07948 [extracellular] -> [protein]-tyrosine-phosphate [cytosol] + ADP [cytosol] + H+ [cytosol]. (No64), encoded by LYN.
- pmet_HMR_7617 [cytosol] + 5.0505e-06 prot_Q86YV5 [extracellular] -> [protein]-tyrosine-phosphate [cytosol] + ADP [cytosol] + H+ [cytosol]. (No65), encoded by PRAG1.
- pmet_HMR_7618 [cytosol] + 1.0767e-06 prot_Q8WTR2 [extracellular] -> [protein]-L-tyrosine [cytosol] + Pi [cytosol]. (No51), encoded by DUSP19.
- pmet_HMR_7618 [cytosol] + 1.0767e-06 prot_Q12923 [extracellular] -> [protein]-L-tyrosine [cytosol] + Pi [cytosol]. (No52), encoded by PTPN13.
- pmet_HMR_7618 [cytosol] + 1.0767e-06 prot_P30304 [extracellular] -> [protein]-L-tyrosine [cytosol] + Pi [cytosol]. (No53), encoded by CDC25A.
- pmet_HMR_7618 [cytosol] + 1.0767e-06 prot_Q16829 [extracellular] -> [protein]-L-tyrosine [cytosol] + Pi [cytosol]. (No54), encoded by DUSP7.
- pmet_HMR_7618 [cytosol] + 1.0767e-06 prot_Q8NEJ0 [extracellular] -> [protein]-L-tyrosine [cytosol] + Pi [cytosol]. (No55), encoded by DUSP18.
- pmet_HMR_7618 [cytosol] + 1.0767e-06 prot_P43378 [extracellular] -> [protein]-L-tyrosine [cytosol] + Pi [cytosol]. (No56), encoded by PTPN9.
- pmet_HMR_7618 [cytosol] + 1.0767e-06 prot_Q8TE77 [extracellular] -> [protein]-L-tyrosine [cytosol] + Pi [cytosol]. (No57), encoded by SSH3.
- pmet_HMR_7618 [cytosol] + 1.0767e-06 prot_P28827 [extracellular] -> [protein]-L-tyrosine [cytosol] + Pi [cytosol]. (No58), encoded by PTPRM.
- pmet_HMR_7618 [cytosol] + 1.0767e-06 prot_P17706 [extracellular] -> [protein]-L-tyrosine [cytosol] + Pi [cytosol]. (No59), encoded by PTPN2.
- pmet_HMR_7618 [cytosol] + 1.0767e-06 prot_Q06124 [extracellular] -> [protein]-L-tyrosine [cytosol] + Pi [cytosol]. (No60), encoded by PTPN11.
- pmet_HMR_7618 [cytosol] + 1.0767e-06 prot_Q12974 [extracellular] -> [protein]-L-tyrosine [cytosol] + Pi [cytosol]. (No61), encoded by PTP4A2.
- pmet_HMR_7618 [cytosol] + 1.0767e-06 prot_O75365 [extracellular] -> [protein]-L-tyrosine [cytosol] + Pi [cytosol]. (No62), encoded by PTP4A3.
- pmet_HMR_7618 [cytosol] + 1.0767e-06 prot_Q4G0W2 [extracellular] -> [protein]-L-tyrosine [cytosol] + Pi [cytosol]. (No63), encoded by DUSP28.
- pmet_HMR_7618 [cytosol] + 1.0767e-06 prot_P18031 [extracellular] -> [protein]-L-tyrosine [cytosol] + Pi [cytosol]. (No64), encoded by PTPN1.
- pmet_HMR_7618 [cytosol] + 2.8607e-07 prot_Q9BY43 [extracellular] -> [protein]-L-tyrosine [cytosol] + Pi [cytosol]. (No65), encoded by CHMP4A.